Degradation of aromatic compounds - Serratia plymuthica 4Rx13
KEGG pathway srl01220
Organism: Serratia plymuthica 4Rx13 (Prokaryotes > Bacteria > Enterobacteria > Serratia)
The steps and any description are KEGG's general ones. This genome's genes are matched to them by orthology.
Class: Pathway map

Microorganisms are known to be capable of degrading diverse chemical substances including man-made chemicals in the environment that are mostly aromatic compounds. This diagram illustrates combination patterns of reaction modules for biodegradation of aromatic compounds, consisting of three main types of ring dihydroxylation modules, followed by meta- or ortho-cleavage modules, together with an optional preprocessing module for converting methyl group to carboxyl group on the aromatic ring.

Homoprotocatechuate degradation, homoprotocatechuate => 2-oxohept-3-enedioate (module M00533, partly present):
Step 1: 3,4-Dihydroxyphenylacetate => 2-Hydroxy-5-carboxymethylmuconate semialdehyde. Reaction R03303. No gene is listed for this step.
Step 2: 2-Hydroxy-5-carboxymethylmuconate semialdehyde => 5-Carboxymethyl-2-hydroxymuconate. 2-Hydroxy-5-carboxymethylmuconate semialdehyde + NAD+ + H2O <=> 5-Carboxymethyl-2-hydroxymuconate + NADH + H+ (R04418, EC 1.2.1.60). Catalysed by 5-carboxymethyl-2-hydroxymuconic-semialdehyde dehydrogenase: hpcC (SOD_c04950).
Step 3: 5-Carboxymethyl-2-hydroxymuconate <=> 5-Carboxy-2-oxohept-3-enedioate (R04379, EC 5.3.3.10). Catalysed by 5-carboxymethyl-2-hydroxymuconate isomerase: hpcD (SOD_c04970).
Step 4: 5-Carboxy-2-oxohept-3-enedioate => 2-Hydroxyhepta-2,4-dienedioate. 5-Carboxy-2-oxohept-3-enedioate <=> 2-Hydroxyhepta-2,4-dienedioate + CO2 (R04380, EC 4.1.1.68). Catalysed by 5-oxopent-3-ene-1,2,5-tricarboxylate decarboxylase / 2-hydroxyhepta-2,4-diene-1,7-dioate isomerase: hpaG1 (SOD_c04930), hpaG (SOD_c04940).
Step 5: 2-Hydroxyhepta-2,4-dienedioate => 2-Oxohept-3-enedioate. 2-Oxohept-3-enedioate <=> 2-Hydroxyhepta-2,4-dienedioate (R04134, EC 5.3.3.-). Catalysed by 5-oxopent-3-ene-1,2,5-tricarboxylate decarboxylase / 2-hydroxyhepta-2,4-diene-1,7-dioate isomerase: hpaG1, hpaG.

Further reactions:
- 2-Hydroxymuconate <=> gamma-Oxalocrotonate (R03966, EC 5.3.2.6). Catalysed by 4-oxalocrotonate tautomerase: SOD_c45530.
- Acetaldehyde => Acetyl-CoA. Acetaldehyde + CoA + NAD+ <=> Acetyl-CoA + NADH + H+ (R00228, EC 1.2.1.10). Catalysed by acetaldehyde dehydrogenase / alcohol dehydrogenase: adhE (SOD_c25450).
- 2-Hydroxy-5-methyl-cis,cis-muconate <=> 2-Oxo-5-methyl-cis-muconate (R05389, EC 5.3.2.6). Catalysed by 4-oxalocrotonate tautomerase: SOD_c45530.
- trans-Cinnamate => cis-3-(3-Carboxyethenyl)-3,5-cyclohexadiene-1,2-diol. trans-Cinnamate + Oxygen + NADH + H+ <=> cis-3-(3-Carboxyethenyl)-3,5-cyclohexadiene-1,2-diol + NAD+ (R06783, EC 1.14.12.19). Catalysed by 3-phenylpropionate/trans-cinnamate dioxygenase ferredoxin reductase component: thcD (SOD_c39190).
- 2-Hydroxy-6-ketononatrienedioate => 2-Hydroxy-2,4-pentadienoate. 2-Hydroxy-6-ketononatrienedioate + H2O <=> 2-Hydroxy-2,4-pentadienoate + Fumarate (R06789, EC 3.7.1.14). Catalysed by 2-hydroxy-6-oxonona-2,4-dienedioate hydrolase: SOD_c17850.
- 2-Oxo-2,3-dihydrofuran-5-acetate => 3-Oxoadipate. 2-Oxo-2,3-dihydrofuran-5-acetate + H2O <=> 3-Oxoadipate (R02991, EC 3.1.1.24). Catalysed by 3-oxoadipate enol-lactonase: catD1 (SOD_c17950), catD (SOD_c28410).
- Succinate + 2-Hydroxy-2,4-pentadienoate => 2-Hydroxy-6-oxonona-2,4-diene-1,9-dioate. 2-Hydroxy-2,4-pentadienoate + Succinate <=> 2-Hydroxy-6-oxonona-2,4-diene-1,9-dioate + H2O (R02603, EC 3.7.1.14). Catalysed by 2-hydroxy-6-oxonona-2,4-dienedioate hydrolase: SOD_c17850.
- 3,4-Dihydroxybenzoate => 3-Carboxy-cis,cis-muconate. 3,4-Dihydroxybenzoate + Oxygen <=> 3-Carboxy-cis,cis-muconate (R01631, EC 1.13.11.3). Catalysed by protocatechuate 3,4-dioxygenase, alpha subunit: pcaG (SOD_c23500); protocatechuate 3,4-dioxygenase, beta subunit: pcaH (SOD_c23490).
- 3-Carboxy-cis,cis-muconate => 2-Carboxy-2,5-dihydro-5-oxofuran-2-acetate. 2-Carboxy-2,5-dihydro-5-oxofuran-2-acetate <=> 3-Carboxy-cis,cis-muconate (R03307, EC 5.5.1.2). Catalysed by 3-carboxy-cis,cis-muconate cycloisomerase: pcaB (SOD_c23530).
- 2-Carboxy-2,5-dihydro-5-oxofuran-2-acetate => 2-Oxo-2,3-dihydrofuran-5-acetate. 2-Carboxy-2,5-dihydro-5-oxofuran-2-acetate <=> 2-Oxo-2,3-dihydrofuran-5-acetate + CO2 (R03470, EC 4.1.1.44). Catalysed by 4-carboxymuconolactone decarboxylase: SOD_c13520, pcaC (SOD_c23520), SOD_c31060, SOD_c36670, SOD_c40380, SOD_c45080.
- 4-Hydroxybenzoate => 3,4-Dihydroxybenzoate. 4-Hydroxybenzoate + Oxygen + NADPH + H+ <=> 3,4-Dihydroxybenzoate + NADP+ + H2O (R01298, EC 1.14.13.2). Catalysed by p-hydroxybenzoate 3-monooxygenase: pobA (SOD_c23540).
- Phenol => 4-Hydroxybenzoate. 4-Hydroxybenzoate <=> Phenol + CO2 (R01238, EC 4.1.1.61). Catalysed by flavin prenyltransferase: ubiX (SOD_c32430).
- epsilon-Caprolactone => 6-Hydroxyhexanoic acid. epsilon-Caprolactone + H2O <=> 6-Hydroxyhexanoic acid (R03751, EC 3.1.1.17). Catalysed by gluconolactonase: gnl (SOD_c38920).
- 4-Hydroxyphenylacetate => 3,4-Dihydroxyphenylacetate. 4-Hydroxyphenylacetate + Oxygen + NADH + H+ <=> 3,4-Dihydroxyphenylacetate + NAD+ + H2O (R02698, EC 1.14.14.9). Catalysed by 4-hydroxyphenylacetate 3-monooxygenase: hpaB (SOD_c05020); flavin reductase (NADH): hpaC (SOD_c05030).
- Phenylpropanoate => cis-3-(Carboxy-ethyl)-3,5-cyclo-hexadiene-1,2-diol. Phenylpropanoate + Oxygen + NADH + H+ <=> cis-3-(Carboxy-ethyl)-3,5-cyclo-hexadiene-1,2-diol + NAD+ (R06782, EC 1.14.12.19). Catalysed by 3-phenylpropionate/trans-cinnamate dioxygenase ferredoxin reductase component: thcD.
- 1-Hydroxymethylnaphthalene => 1-Naphthaldehyde. 1-Hydroxymethylnaphthalene + NAD+ <=> 1-Naphthaldehyde + NADH + H+ (R06917, EC 1.1.1.1). Catalysed by S-(hydroxymethyl)glutathione dehydrogenase / alcohol dehydrogenase: frmA (SOD_c14260); acetaldehyde dehydrogenase / alcohol dehydrogenase: adhE; alcohol dehydrogenase, propanol-preferring: adhA (SOD_c22400).
- (2-Naphthyl)methanol => 2-Naphthaldehyde. (2-Naphthyl)methanol + NAD+ <=> 2-Naphthaldehyde + NADH + H+ (R06927, EC 1.1.1.1). Catalysed by S-(hydroxymethyl)glutathione dehydrogenase / alcohol dehydrogenase: frmA; acetaldehyde dehydrogenase / alcohol dehydrogenase: adhE; alcohol dehydrogenase, propanol-preferring: adhA.
